Reactions with no subsystem in an organism or community that the file does not name
Subsystem of ecoli_ac (vandanparmar/PartIIIProject), a genome-scale metabolic model of an organism or community that the file does not name. It holds 10 reactions.

- Protein disulfide isomerase II (oxidized) + 2 Reduced glutathione → Protein disulfide isomerase II (reduced) + Oxidized glutathione in the periplasm. DsbC:glutathione thiotransferase, no gene assigned.
- Fused thiol:disulfide interchange protein (oxidized) + Reduced thioredoxin → Fused thiol:disulfide interchange protein (reduced) + Oxidized thioredoxin in the cytosol. DsbD reductase, no gene assigned.
- 2 Reduced glutathione + Periplasmic disulfide isomerase/thiol-disulphide oxidase (oxidized) → Oxidized glutathione + Periplasmic disulfide isomerase/thiol-disulphide oxidase (reduced) in the periplasm. DsbG:glutathione thiotransferase, no gene assigned.
- 2 Reduced glutathione + Glutaredoxin (oxidized) → Oxidized glutathione + Glutaredoxin (reduced) in the cytosol. Glutaredoxin reductase (EC 1.8.4.2), no gene assigned.
- Ubiquinone-8 + lac-L → Pyruvate + Ubiquinol-8 in the cytosol. L-LACD2, no gene assigned.
- Menaquinone 8 + lac-L → Pyruvate + Menaquinol 8 in the cytosol. L-LACD3, no gene assigned.
- 0.008151 Core oligosaccharide lipid A [extracellular space] + 54.12 ATP C10H12N5O13P3 [cytosol] + 48.7529 H2O [cytosol] + 0.012366 Phosphatidylethanolamine (dihexadecanoyl, n-C16:0) [cytosol] + 0.009618 Phosphatidylethanolamine (dihexadec-9enoyl, n-C16:1) [cytosol] + 0.004957 Phosphatidylethanolamine (dioctadec-11-enoyl, n-C18:1) [cytosol] + 0.005707 Phosphatidylglycerol (dihexadecanoyl, n-C16:0) [cytosol] + 0.004439 Phosphatidylglycerol (dihexadec-9-enoyl, n-C16:1) [cytosol] + 0.002288 Phosphatidylglycerol (dioctadec-11-enoyl, n-C18:1) [cytosol] + 5 NADH [cytosol] + 0.001787 NAD+ [cytosol] + 0.000335 NADPH [cytosol] + 0.000112 NADP+ [cytosol] + 0.012379 Ammonium [cytosol] + 0.000168 CoA [cytosol] + 0.000279 Acetyl-CoA [cytosol] + 5 Succinyl-CoA [cytosol] + 0.25571 glu-L [cytosol] + 0.20912 GTP C10H12N5O14P3 [cytosol] + 5 Malonyl CoA C24H33N7O19P3S [cytosol] + 0.000223 FAD [cytosol] + 0.000223 S-Adenosyl-L-methionine [cytosol] + 0.000223 Chorismate [cytosol] + 0.25571 gln-L [cytosol] + 0.000223 Adenosylcobalamin [cytosol] + 0.23423 asp-L [cytosol] + 0.03327 Putrescine [cytosol] + 0.000223 10-Formyltetrahydrofolate [cytosol] + 0.000223 5,6,7,8-Tetrahydrofolate [cytosol] + 0.49915 ala-L [cytosol] + 0.000223 Pyridoxal 5'-phosphate [cytosol] + 0.031798 Phosphatidylethanolamine (dihexadecanoyl, n-C16:0) [periplasm] + 0.004892 Phosphatidylglycerol (dihexadecanoyl, n-C16:0) [periplasm] + 0.000223 2-Demethylmenaquinol 8 [cytosol] + 0.000223 Menaquinol 8 [cytosol] + 0.088988 cys-L [cytosol] + 0.5953 Glycine [cytosol] + 0.2148 pro-L [cytosol] + 0.006388 Fe2+ [cytosol] + 0.000223 Riboflavin C17H20N4O6 [cytosol] + 0.28742 arg-L [cytosol] + 0.23423 asn-L [cytosol] + 0.000223 Ubiquinol-8 [cytosol] + 0.000223 Reduced glutathione [cytosol] + 0.000674 Copper [cytosol] + 0.000116 Bis-molybdopterin guanine dinucleotide [cytosol] + 6 Biotin [cytosol] + 5 [2Fe-2S] iron-sulfur cluster [cytosol] + 0.14934 met-L [cytosol] + 0.004952 Calcium [cytosol] + 0.33345 lys-L [cytosol] + 0.002944 Cardiolipin (tetrahexadecanoyl, n-C16:0) [periplasm] + 0.00229 Cardiolipin (tetrahexadec-9-enoyl, n-C16:1) [periplasm] + 0.003805 Phosphatidylglycerol (dihexadec-9-enoyl, n-C16:1) [periplasm] + 0.00118 Cardiolipin (tetraoctadec-11-enoyl, n-C18:1) [periplasm] + 0.001961 Phosphatidylglycerol (dioctadec-11-enoyl, n-C18:1) [periplasm] + 0.004952 Chloride [cytosol] + 5 Co2+ [cytosol] + 0.1401 UTP C9H11N2O15P3 [cytosol] + 0.1298 CTP C9H12N3O14P3 [cytosol] + 0.024805 DATP C10H12N5O12P3 [cytosol] + 0.025612 DCTP C9H12N3O13P3 [cytosol] + 0.20968 ser-L [cytosol] + 0.000223 Enterochelin [cytosol] + 0.007428 Iron (Fe3+) [cytosol] + 0.000223 Protoheme C34H30FeN4O4 [cytosol] + 0.000248 [4Fe-4S] iron-sulfur cluster [cytosol] + 0.024805 DTTP C10H13N2O14P3 [cytosol] + 0.000223 5,10-Methylenetetrahydrofolate [cytosol] + 0.15419 Glycogen C6H10O5 [cytosol] + 0.006744 Spermidine [cytosol] + 0.004126 Sulfate [cytosol] + 0.000223 Heme O C49H56FeN4O5 [cytosol] + 0.092056 his-L [cytosol] + 0.28231 ile-L [cytosol] + 0.18569 Potassium [cytosol] + 0.43778 leu-L [cytosol] + 6 Lipoate (protein bound) [cytosol] + 0.005448 Two disacharide linked murein units, tetrapeptide corsslinked tetrapeptide (A2pm->D-ala) (middle of chain) [periplasm] + 0.000673 Three disacharide linked murein units (tetrapeptide crosslinked tetrapeptide (A2pm->D-ala) & tetrapeptide corsslinked tetrapeptide (A2pm->D-ala)) (middle of chain) [periplasm] + 0.005381 Two linked disacharide tetrapeptide murein units (uncrosslinked, middle of chain) [periplasm] + 0.000605 Two disacharide linked murein units, tripeptide crosslinked tetrapeptide (A2pm->D-ala) (middle of chain) [periplasm] + 0.000223 5-Methyltetrahydrofolate [cytosol] + 0.008253 Magnesium [cytosol] + 0.001345 Two linked disacharide tripeptide murein units (uncrosslinked, middle of chain) [periplasm] + 0.000658 Manganese [cytosol] + 6 Molybdate [cytosol] + 6 Molybdopterin cytosine dinucleotide [cytosol] + 6 Molybdopterin guanine dinucleotide [cytosol] + 5 Undecaprenyl diphosphate [cytosol] + 0.055234 trp-L [cytosol] + 0.025612 DGTP C10H12N5O13P3 [cytosol] + 0.000307 Nickel [cytosol] + 0.024732 Phosphatidylethanolamine (dihexadec-9enoyl, n-C16:1) [periplasm] + 0.012747 Phosphatidylethanolamine (dioctadec-11-enoyl, n-C18:1) [periplasm] + 0.18002 phe-L [cytosol] + 0.000223 Siroheme C42H36FeN4O16 [cytosol] + 0.000223 Thiamine diphosphate [cytosol] + 0.24651 thr-L [cytosol] + 0.13399 tyr-L [cytosol] + 0.41118 val-L [cytosol] + 0.000324 Zinc [cytosol] → 53.95 ADP C10H12N5O10P2 [cytosol] + 53.95 H+ [cytosol] + 53.9459 Phosphate [cytosol] + 0.74983 Diphosphate [cytosol]. Ec_biomass_iJO1366_WT_53p95M, no gene assigned. Closed in the default model.
- H2O + Phosphonate → Phosphate + Hydrogen in the periplasm. Phosphonate hydrogenase (periplasm), no gene assigned.
- 2 H+ + 2 Superoxide anion → O2 + Hydrogen peroxide in the periplasm. Superoxide dismutase (EC 1.15.1.1), no gene assigned.
- 0.019456 KDO(2)-lipid IV(A) [extracellular space] + 54.1248 ATP C10H12N5O13P3 [cytosol] + 48.6015 H2O [cytosol] + 0.017868 Phosphatidylethanolamine (dihexadecanoyl, n-C16:0) [cytosol] + 0.054154 Phosphatidylethanolamine (dihexadec-9enoyl, n-C16:1) [cytosol] + 0.001831 NAD+ [cytosol] + 0.000447 NADP+ [cytosol] + 0.013013 Ammonium [cytosol] + 0.000576 CoA [cytosol] + 0.26316 glu-L [cytosol] + 0.2151 GTP C10H12N5O14P3 [cytosol] + 0.000223 FAD [cytosol] + 0.000223 S-Adenosyl-L-methionine [cytosol] + 0.26316 gln-L [cytosol] + 0.24105 asp-L [cytosol] + 0.000223 10-Formyltetrahydrofolate [cytosol] + 0.000223 5,6,7,8-Tetrahydrofolate [cytosol] + 0.51369 ala-L [cytosol] + 0.000223 Pyridoxal 5'-phosphate [cytosol] + 0.045946 Phosphatidylethanolamine (dihexadecanoyl, n-C16:0) [periplasm] + 0.09158 cys-L [cytosol] + 0.61264 Glycine [cytosol] + 0.22106 pro-L [cytosol] + 0.006715 Fe2+ [cytosol] + 0.000223 Riboflavin C17H20N4O6 [cytosol] + 0.29579 arg-L [cytosol] + 0.24105 asn-L [cytosol] + 0.000709 Copper [cytosol] + 0.000122 Bis-molybdopterin guanine dinucleotide [cytosol] + 2e-06 Biotin [cytosol] + 2.6e-05 [2Fe-2S] iron-sulfur cluster [cytosol] + 0.15369 met-L [cytosol] + 0.005205 Calcium [cytosol] + 0.34316 lys-L [cytosol] + 0.005205 Chloride [cytosol] + 2.5e-05 Co2+ [cytosol] + 0.1441 UTP C9H11N2O15P3 [cytosol] + 0.13351 CTP C9H12N3O14P3 [cytosol] + 0.026166 DATP C10H12N5O12P3 [cytosol] + 0.027017 DCTP C9H12N3O13P3 [cytosol] + 0.21579 ser-L [cytosol] + 0.007808 Iron (Fe3+) [cytosol] + 0.000223 Protoheme C34H30FeN4O4 [cytosol] + 0.00026 [4Fe-4S] iron-sulfur cluster [cytosol] + 0.026166 DTTP C10H13N2O14P3 [cytosol] + 0.000223 5,10-Methylenetetrahydrofolate [cytosol] + 0.004338 Sulfate [cytosol] + 0.094738 his-L [cytosol] + 0.29053 ile-L [cytosol] + 0.19519 Potassium [cytosol] + 0.45053 leu-L [cytosol] + 0.013894 Two disacharide linked murein units, pentapeptide crosslinked tetrapeptide (A2pm->D-ala) (middle of chain) [periplasm] + 0.008675 Magnesium [cytosol] + 0.000691 Manganese [cytosol] + 7e-06 Molybdate [cytosol] + 5.5e-05 Undecaprenyl diphosphate [cytosol] + 0.056843 trp-L [cytosol] + 0.027017 DGTP C10H12N5O13P3 [cytosol] + 0.000323 Nickel [cytosol] + 0.000223 2-Octaprenyl-6-hydroxyphenol [cytosol] + 0.02106 Phosphatidylethanolamine (dihexadec-9enoyl, n-C16:1) [periplasm] + 0.18527 phe-L [cytosol] + 0.000223 Siroheme C42H36FeN4O16 [cytosol] + 0.000223 Thiamine diphosphate [cytosol] + 0.25369 thr-L [cytosol] + 0.1379 tyr-L [cytosol] + 0.42316 val-L [cytosol] + 0.000341 Zinc [cytosol] → 53.95 ADP C10H12N5O10P2 [cytosol] + 53.95 H+ [cytosol] + 53.9457 Phosphate [cytosol] + 0.7739 Diphosphate [cytosol]. Ec_biomass_iJO1366_core_53p95M, no gene assigned.